Metamodel_130_non_blocked (migp11/consistency-analysis): Reactions with no subsystem (part 2 of 10)
Organism: an organism or community that the file does not name
568 reactions.

37. Biomass (bio00036)
   0.129877 CTP + DNA replication + 0.00350247 5-Methyltetrahydrofolate + 0.209702 DL-Serine_C3H7NO3 + 0.0290879 Bactoprenyl diphosphate + 0.00350247 Cl- + 0.0290879 Peptidoglycan polymer (n subunits) + 0.00350247 2-Demethylmenaquinone 8 + 0.134251 DL-Tyrosine_C9H11NO3 + 0.00350247 NAD + 0.00350247 Cu2+ + 0.0154812 TTP + 0.256013 L-Glutamine + 0.149341 2-Amino-4-(methylthio)butyric acid + 0.00350247 Riboflavin + 0.500058 L-Alanine + 0.140267 UTP + 0.00801535 dCTP + 0.333546 L-Lysine + 0.00350247 Calomide + 0.00350247 Tetrahydrofolate + 0.00350247 S-Adenosyl-L-methionine + 0.282551 L-Isoleucine + 0.00350247 10-Formyltetrahydrofolate + 0.00350247 Heme + 0.020852 Diisoheptadecanoylphosphatidylglycerol + 0.020852 Dianteisoheptadecanoylphosphatidylglycerol + 0.00350247 Fe2+ + 0.234679 L-Aspartate + 0.00350247 FAD + 0.234679 L-Asparagine + 0.00801535 dGTP + 0.00350247 Putrescine + 0.00350247 TPP + 0.00350247 Ubiquinone-8 + 0.0154812 dATP + 0.00350247 fe3 + 0.00350247 Ca2+ + 0.020852 Dianteisoheptadecanoylphosphatidylethanolamine + 0.00350247 Pyridoxal phosphate + 0.00350247 Menaquinone 8 + 40.1701 ATP + 0.0889802 L-Cysteine + 0.288275 L-Arginine + 0.0551573 alpha-Amino-beta-(3-indolyl)-propionic acid + 0.00350247 Spermidine + 0.00350247 Zn2+ + 0.215426 L-Proline + 0.180562 L-Phenylalanine + 0.020852 Phosphatidylglycerol dioctadecanoyl + 0.00350247 Mn2+ + 0.00350247 Siroheme + Protein biosynthesis + 0.411598 L-Valine + 0.00350247 Sulfate + 0.00350247 Co2+ + 0.00350247 ACP + 0.00350247 CoA + 0.0926226 L-Histidine + 0.020852 phosphatidylethanolamine dioctadecanoyl + 0.438657 L-Leucine + RNA transcription + 0.0290879 core oligosaccharide lipid A + 0.00350247 NADP + 0.209101 GTP + 0.595803 Glycine + 0.256013 DL-Glutaminic acid + 0.020852 Diisoheptadecanoylphosphatidylethanolamine + 0.246647 L-Threonine + 0.00350247 Mg + 0.00350247 K+ + 34.7965 H2O → 0.0290879 Peptidoglycan polymer (n-1 subunits) + 0.00350247 Dimethylbenzimidazole + 39.9965 Phosphate + Biomass + 40 H+ + 0.00350247 apo-ACP + 40 ADP + 0.00350247 Cobinamide + 0.60239 PPi  (cytosol)

38. Biomass (bio00037)
   0.00424236 Mg + 0.00424236 Tetrahydrofolate + 0.00424236 5-Methyltetrahydrofolate + 0.0290879 Bactoprenyl diphosphate + 0.282551 L-Isoleucine + 0.0290879 Peptidoglycan polymer (n subunits) + 0.500058 L-Alanine + 0.215426 L-Proline + 0.00424236 Cu2+ + 0.00424236 CoA + 0.149341 2-Amino-4-(methylthio)butyric acid + 0.00424236 Zn2+ + 0.00424236 Riboflavin + 0.140267 UTP + 0.0101508 dCTP + 0.0133441 TTP + 0.00424236 Calomide + 0.00424236 S-Adenosyl-L-methionine + Protein biosynthesis + DNA replication + 0.129877 CTP + 0.0143985 Isoheptadecanoylcardiolipin (B. subtilis) + 0.00424236 GSH + 0.234679 L-Aspartate + 0.00424236 NADP + 0.00424236 FAD + 0.234679 L-Asparagine + 0.0101508 dGTP + 0.00424236 Putrescine + 0.438657 L-Leucine + 0.246647 L-Threonine + 0.00424236 2-Demethylmenaquinone 8 + 0.00424236 Menaquinone 8 + 0.00424236 fe3 + 0.00424236 Ca2+ + 0.0143985 Dianteisoheptadecanoylphosphatidylethanolamine + 0.00424236 Pyridoxal phosphate + 0.0143985 Stearoylcardiolipin (B. subtilis) + 0.0143985 Anteisoheptadecanoylcardiolipin (B. subtilis) + 40.1701 ATP + 0.288275 L-Arginine + 0.0551573 alpha-Amino-beta-(3-indolyl)-propionic acid + 0.0143985 Diisoheptadecanoylphosphatidylethanolamine + 0.00424236 Fe2+ + 0.00424236 Spermidine + 0.00424236 NAD + 0.333546 L-Lysine + 0.00424236 TPP + 0.00424236 Mn2+ + 0.209702 DL-Serine_C3H7NO3 + 0.00424236 10-Formyltetrahydrofolate + 0.411598 L-Valine + 0.134251 DL-Tyrosine_C9H11NO3 + 0.00424236 Sulfate + 0.00424236 Co2+ + 0.0926226 L-Histidine + 0.00424236 K+ + 0.0143985 phosphatidylethanolamine dioctadecanoyl + 0.00424236 ACP + 0.00424236 Cl- + 0.180562 L-Phenylalanine + RNA transcription + 0.0290879 core oligosaccharide lipid A + 0.209101 GTP + 0.0133441 dATP + 0.256013 DL-Glutaminic acid + 0.256013 L-Glutamine + 0.0889802 L-Cysteine + 34.7965 H2O + 0.595803 Glycine → 0.0290879 Peptidoglycan polymer (n-1 subunits) + 0.00424236 apo-ACP + 39.9958 Phosphate + 0.00424236 Dimethylbenzimidazole + 0.00424236 Cobinamide + 40 H+ + 40 ADP + Biomass + 0.602393 PPi  (cytosol)

39. Biomass (bio00038)
   1.47282e-06 Calomide + 6.42426e-06 GMP + 5.81395e-05 Ca2+ + 3.31279e-06 2-Demethylmenaquinone 8 + 5.24962e-06 Tetrahydrofolate + 5.82852e-06 S-Adenosyl-L-methionine + 4.84496e-06 CTP + 6.64452e-05 Cl- + 6.18506e-06 Riboflavin + 5.96303e-05 K+ + 0.5 Protein + 4.93754e-06 10-Formyltetrahydrofolate + 0.05 mRNA + 4.15282e-05 fe3 + 3.13844e-06 NADP + 6.51423e-06 ACP + 3.04395e-06 CoA + 3.78759e-06 Heme + 40 ATP + 2.97009e-06 FAD + 3.6914e-05 Cu2+ + 5.27343e-06 GDP + 1.32135e-05 PPi + 3.24802e-06 Menaquinone 8 + 0.025 DNA + 3.15338e-05 Peptidoglycan polymer (n subunits) + 7.59994e-06 GSH + 9.45358e-06 Pyridoxal phosphate + 9.68992e-05 Mg + 1.49844e-05 core oligosaccharide lipid A + 4.15282e-05 Fe2+ + 5.79945e-06 CDP + 3.20328e-06 Ubiquinone-8 + 2.42248e-05 Sulfate + 4.47227e-06 GTP + 7.2223e-06 CMP + 4.22833e-05 Mn2+ + 6.72133e-06 AMP + 3.47705e-05 Diisoheptadecanoylphosphatidylethanolamine + 3.47705e-05 Dianteisoheptadecanoylphosphatidylethanolamine + 3.34672e-05 phosphatidylethanolamine dioctadecanoyl + 3.51296e-06 NAD + 3.57782e-05 Zn2+ + 5.0888e-06 5-Methyltetrahydrofolate + 5.49783e-06 TPP + 6.76407e-05 Bactoprenyl diphosphate + 40 H2O + 3.94166e-05 Co2+ → 1.47282e-06 Dimethylbenzimidazole + 6.51423e-06 apo-ACP + Biomass + 40 Phosphate + 40 ADP + 3.15338e-05 Peptidoglycan polymer (n-1 subunits) + 40 H+ + 1.47282e-06 Cobinamide  (cytosol)

40. Biomass (bio00039)
   0.0035461 Mg + 0.0035461 Tetrahydrofolate + 0.256013 DL-Glutaminic acid + 0.282551 L-Isoleucine + 0.0290879 Peptidoglycan polymer (n subunits) + 0.500058 L-Alanine + 0.134251 DL-Tyrosine_C9H11NO3 + 0.215426 L-Proline + 0.0035461 Cu2+ + 0.0035461 NAD + 0.0035461 CoA + 0.180562 L-Phenylalanine + 0.149341 2-Amino-4-(methylthio)butyric acid + 0.0035461 Zn2+ + 0.0035461 5-Methyltetrahydrofolate + 0.0035461 Riboflavin + 0.140267 UTP + 0.00912726 dCTP + 0.333546 L-Lysine + 0.0143685 TTP + 0.209702 DL-Serine_C3H7NO3 + 0.256013 L-Glutamine + 0.0035461 S-Adenosyl-L-methionine + Protein biosynthesis + 0.0290879 Bactoprenyl diphosphate + DNA replication + 0.0290879 core oligosaccharide lipid A + 0.0035461 fe3 + 0.129877 CTP + 0.0035461 Fe2+ + 0.0035461 Heme + 0.0035461 GSH + 0.234679 L-Aspartate + 0.0035461 NADP + 0.0035461 FAD + 0.0035461 Mn2+ + 0.234679 L-Asparagine + 0.00912726 dGTP + 0.0035461 TPP + 0.246647 L-Threonine + 0.0035461 2-Demethylmenaquinone 8 + 0.0035461 Ubiquinone-8 + 0.0143685 dATP + 0.0035461 Ca2+ + 0.0425629 Dianteisoheptadecanoylphosphatidylethanolamine + 0.0035461 Pyridoxal phosphate + 0.0035461 Menaquinone 8 + 40.1701 ATP + 0.288275 L-Arginine + 0.0551573 alpha-Amino-beta-(3-indolyl)-propionic acid + 0.0889802 L-Cysteine + 0.0035461 Spermidine + 0.0035461 Putrescine + 0.0035461 Siroheme + 0.0035461 10-Formyltetrahydrofolate + 0.411598 L-Valine + 0.0035461 Sulfate + 0.0035461 Co2+ + 0.0035461 ACP + 0.0926226 L-Histidine + 0.0035461 K+ + 0.0425629 phosphatidylethanolamine dioctadecanoyl + 0.0035461 Cl- + 0.438657 L-Leucine + RNA transcription + 0.209101 GTP + 0.595803 Glycine + 0.0425629 Diisoheptadecanoylphosphatidylethanolamine + 34.7965 H2O → 0.0290879 Peptidoglycan polymer (n-1 subunits) + 0.0035461 apo-ACP + 39.9965 Phosphate + Biomass + 40 H+ + 40 ADP + 0.602391 PPi  (cytosol)

41. Biomass (bio00040)
   0.0290879 Bactoprenyl diphosphate + 0.0142006 Dianteisoheptadecanoylphosphatidylglycerol + 0.149341 2-Amino-4-(methylthio)butyric acid + 0.500058 L-Alanine + 0.134251 DL-Tyrosine_C9H11NO3 + 0.00556904 Cu2+ + 0.00556904 CoA + 0.180562 L-Phenylalanine + 0.282551 L-Isoleucine + 0.00556904 Zn2+ + 0.00556904 Riboflavin + 0.0101334 dCTP + 0.0133616 TTP + 0.209702 DL-Serine_C3H7NO3 + 0.00556904 Calomide + 0.00556904 S-Adenosyl-L-methionine + Protein biosynthesis + DNA replication + 0.0142006 Diisoheptadecanoylphosphatidylglycerol + 0.140267 UTP + 0.129877 CTP + 0.0142006 Isoheptadecanoylcardiolipin (B. subtilis) + 0.234679 L-Aspartate + 0.00556904 FAD + 0.234679 L-Asparagine + 0.0101334 dGTP + 0.246647 L-Threonine + 0.00556904 2-Demethylmenaquinone 8 + 0.00556904 fe3 + 0.0142006 Anteisoheptadecanoylcardiolipin (B. subtilis) + 0.215426 L-Proline + 0.00556904 Ca2+ + 0.0290879 Peptidoglycan polymer (n subunits) + 0.00556904 Pyridoxal phosphate + 0.00556904 Menaquinone 8 + 0.0142006 Stearoylcardiolipin (B. subtilis) + 0.00556904 Spermidine + 0.288275 L-Arginine + 0.0889802 L-Cysteine + 0.00556904 NAD + 0.333546 L-Lysine + 40.1701 ATP + 0.0142006 Phosphatidylglycerol dioctadecanoyl + 0.00556904 Mn2+ + 0.411598 L-Valine + 0.00556904 Sulfate + 0.00556904 Co2+ + 0.00556904 ACP + 0.00556904 Mg + 0.00556904 Cl- + 0.256013 L-Glutamine + 0.438657 L-Leucine + RNA transcription + 0.0290879 core oligosaccharide lipid A + 0.00556904 Fe2+ + 0.00556904 NADP + 0.209101 GTP + 0.0133616 dATP + 0.256013 DL-Glutaminic acid + 0.0551573 alpha-Amino-beta-(3-indolyl)-propionic acid + 0.0926226 L-Histidine + 0.00556904 K+ + 0.595803 Glycine + 34.7965 H2O → 0.0290879 Peptidoglycan polymer (n-1 subunits) + 0.00556904 Dimethylbenzimidazole + 0.00556904 apo-ACP + 0.00556904 Cobinamide + 39.9944 Phosphate + Biomass + 40 H+ + 40 ADP + 0.602393 PPi  (cytosol)

42. Biomass (bio00043)
   0.00425904 Tetrahydrofolate + 0.209702 DL-Serine_C3H7NO3 + 0.0290879 Bactoprenyl diphosphate + 0.149341 2-Amino-4-(methylthio)butyric acid + 0.0290879 Peptidoglycan polymer (n subunits) + 0.134251 DL-Tyrosine_C9H11NO3 + 0.00425904 NAD + 0.00425904 Cu2+ + 0.00425904 CoA + 0.180562 L-Phenylalanine + 0.282551 L-Isoleucine + 0.00425904 Zn2+ + 0.00425904 5-Methyltetrahydrofolate + 0.00425904 Riboflavin + 0.140267 UTP + 0.014287 dCTP + 0.00920483 TTP + 0.00425904 S-Adenosyl-L-methionine + Protein biosynthesis + DNA replication + 0.129877 CTP + 0.0143985 Isoheptadecanoylcardiolipin (B. subtilis) + 0.00425904 GSH + 0.00425904 Heme + 0.234679 L-Aspartate + 0.00425904 FAD + 0.234679 L-Asparagine + 0.014287 dGTP + 0.00425904 Putrescine + 0.00425904 Siroheme + 0.246647 L-Threonine + 0.500058 L-Alanine + 0.00425904 Ubiquinone-8 + 0.00425904 fe3 + 0.00425904 Ca2+ + 0.0143985 Dianteisoheptadecanoylphosphatidylethanolamine + 0.00425904 Pyridoxal phosphate + 0.00425904 Sulfate + 0.00425904 Spermidine + 40.1701 ATP + 0.288275 L-Arginine + 0.0143985 Diisoheptadecanoylphosphatidylethanolamine + 0.0143985 Anteisoheptadecanoylcardiolipin (B. subtilis) + 0.215426 L-Proline + 0.333546 L-Lysine + 0.00425904 Mn2+ + 0.00425904 10-Formyltetrahydrofolate + 0.411598 L-Valine + 0.0143985 Stearoylcardiolipin (B. subtilis) + 0.00425904 Co2+ + 0.00425904 ACP + 0.0926226 L-Histidine + 0.0143985 phosphatidylethanolamine dioctadecanoyl + 0.00425904 Cl- + 0.256013 L-Glutamine + 0.438657 L-Leucine + RNA transcription + 0.0290879 core oligosaccharide lipid A + 0.00425904 Fe2+ + 0.00425904 NADP + 0.209101 GTP + 0.00920483 dATP + 0.256013 DL-Glutaminic acid + 0.0551573 alpha-Amino-beta-(3-indolyl)-propionic acid + 0.0889802 L-Cysteine + 0.00425904 Mg + 0.00425904 K+ + 0.595803 Glycine + 34.7965 H2O → 0.00425904 apo-ACP + 0.0290879 Peptidoglycan polymer (n-1 subunits) + 39.9957 Phosphate + Biomass + 40 H+ + 40 ADP + 0.602399 PPi  (cytosol)

43. Biomass (bio00044)
   0.00427866 Mg + 0.00427866 Tetrahydrofolate + 0.00427866 5-Methyltetrahydrofolate + 0.00427866 K+ + 0.209702 DL-Serine_C3H7NO3 + 0.0290879 Bactoprenyl diphosphate + 0.020852 Dianteisoheptadecanoylphosphatidylglycerol + 0.282551 L-Isoleucine + 0.0290879 Peptidoglycan polymer (n subunits) + 0.134251 DL-Tyrosine_C9H11NO3 + 0.00427866 NAD + 0.00427866 Cu2+ + 0.00427866 Ubiquinone-8 + 0.00427866 CoA + 0.256013 L-Glutamine + 0.149341 2-Amino-4-(methylthio)butyric acid + 0.438657 L-Leucine + 0.00427866 Zn2+ + 0.00427866 Riboflavin + 0.140267 UTP + 0.0152912 dCTP + 34.7965 H2O + 0.0081999 TTP + 0.00427866 Calomide + 0.00427866 S-Adenosyl-L-methionine + 0.00427866 10-Formyltetrahydrofolate + DNA replication + 0.0290879 core oligosaccharide lipid A + 0.129877 CTP + 0.020852 Phosphatidylglycerol dioctadecanoyl + 0.00427866 Heme + 0.00427866 GSH + 0.234679 L-Aspartate + 0.00427866 Mn2+ + 0.234679 L-Asparagine + 0.0152912 dGTP + 0.020852 Dianteisoheptadecanoylphosphatidylethanolamine + 0.00427866 Putrescine + 0.209101 GTP + 0.00427866 TPP + 0.00427866 FAD + 0.500058 L-Alanine + 0.00427866 fe3 + 0.00427866 Ca2+ + 0.00427866 Pyridoxal phosphate + 0.256013 DL-Glutaminic acid + 0.00427866 Sulfate + 0.00427866 Spermidine + 0.288275 L-Arginine + 0.0551573 alpha-Amino-beta-(3-indolyl)-propionic acid + 0.215426 L-Proline + 0.333546 L-Lysine + 40.1701 ATP + 0.180562 L-Phenylalanine + Protein biosynthesis + 0.411598 L-Valine + 0.00427866 Co2+ + 0.00427866 ACP + 0.0926226 L-Histidine + 0.020852 phosphatidylethanolamine dioctadecanoyl + 0.00427866 Cl- + RNA transcription + 0.020852 Diisoheptadecanoylphosphatidylglycerol + 0.00427866 Fe2+ + 0.00427866 NADP + 0.595803 Glycine + 0.0081999 dATP + 0.020852 Diisoheptadecanoylphosphatidylethanolamine + 0.0889802 L-Cysteine + 0.246647 L-Threonine → 0.0290879 Peptidoglycan polymer (n-1 subunits) + 0.00427866 apo-ACP + 0.00427866 Cobinamide + 39.9957 Phosphate + Biomass + 40 H+ + 40 ADP + 0.00427866 Dimethylbenzimidazole + 0.602401 PPi  (cytosol)

44. Biomass (bio00045)
   0.00486831 Tetrahydrofolate + 0.00486831 5-Methyltetrahydrofolate + 0.209702 DL-Serine_C3H7NO3 + 0.0290879 Bactoprenyl diphosphate + 0.020852 Dianteisoheptadecanoylphosphatidylglycerol + 0.282551 L-Isoleucine + 0.0290879 Peptidoglycan polymer (n subunits) + 0.134251 DL-Tyrosine_C9H11NO3 + 0.00486831 Cu2+ + 0.180562 L-Phenylalanine + 0.149341 2-Amino-4-(methylthio)butyric acid + 0.00486831 Riboflavin + 0.140267 UTP + 0.0152175 TTP + 0.00486831 S-Adenosyl-L-methionine + Protein biosynthesis + DNA replication + 0.020852 Diisoheptadecanoylphosphatidylglycerol + 0.129877 CTP + 0.00827891 dCTP + 0.00486831 10-Formyltetrahydrofolate + 0.00486831 Heme + 0.00486831 GSH + 0.234679 L-Aspartate + 0.00486831 FAD + 0.234679 L-Asparagine + 0.00827891 dGTP + 0.209101 GTP + 0.500058 L-Alanine + 0.00486831 Ubiquinone-8 + 0.00486831 fe3 + 0.215426 L-Proline + 0.00486831 Ca2+ + 0.020852 Dianteisoheptadecanoylphosphatidylethanolamine + 0.00486831 Pyridoxal phosphate + 40.1701 ATP + 0.288275 L-Arginine + 0.0889802 L-Cysteine + 0.00486831 NAD + 0.333546 L-Lysine + 0.020852 Phosphatidylglycerol dioctadecanoyl + 0.00486831 Mn2+ + 0.00486831 Zn2+ + 0.411598 L-Valine + 0.00486831 Sulfate + 0.00486831 Co2+ + 0.00486831 ACP + 0.00486831 CoA + 0.0926226 L-Histidine + 0.00486831 Mg + 0.00486831 K+ + 0.020852 phosphatidylethanolamine dioctadecanoyl + 0.00486831 Cl- + 0.256013 L-Glutamine + 0.438657 L-Leucine + RNA transcription + 0.0290879 core oligosaccharide lipid A + 0.00486831 Fe2+ + 0.00486831 NADP + 0.595803 Glycine + 0.0152175 dATP + 0.256013 DL-Glutaminic acid + 0.0551573 alpha-Amino-beta-(3-indolyl)-propionic acid + 0.020852 Diisoheptadecanoylphosphatidylethanolamine + 0.246647 L-Threonine + 34.7965 H2O → 0.00486831 apo-ACP + 39.9951 Phosphate + 0.0290879 Peptidoglycan polymer (n-1 subunits) + 40 H+ + 40 ADP + Biomass + 0.60239 PPi  (cytosol)

45. Biomass (bio00046)
   0.00483991 Tetrahydrofolate + 0.00483991 5-Methyltetrahydrofolate + 0.209702 DL-Serine_C3H7NO3 + 0.020852 Dianteisoheptadecanoylphosphatidylglycerol + 0.282551 L-Isoleucine + 0.0290879 Peptidoglycan polymer (n subunits) + 0.134251 DL-Tyrosine_C9H11NO3 + 0.215426 L-Proline + 0.00483991 Cu2+ + 0.00483991 CoA + 0.256013 L-Glutamine + 0.149341 2-Amino-4-(methylthio)butyric acid + 0.00483991 Zn2+ + 0.00483991 Riboflavin + 0.140267 UTP + 0.00697474 dCTP + 0.0165226 TTP + 0.00483991 S-Adenosyl-L-methionine + 0.00483991 10-Formyltetrahydrofolate + 0.0290879 Bactoprenyl diphosphate + DNA replication + 0.020852 Diisoheptadecanoylphosphatidylglycerol + 0.129877 CTP + 0.00483991 GSH + 0.234679 L-Aspartate + 0.00483991 FAD + 0.234679 L-Asparagine + 0.00697474 dGTP + 0.020852 Dianteisoheptadecanoylphosphatidylethanolamine + 0.00483991 Putrescine + 0.438657 L-Leucine + 0.246647 L-Threonine + 0.500058 L-Alanine + 0.00483991 Ubiquinone-8 + 0.00483991 fe3 + Protein biosynthesis + 0.00483991 Ca2+ + 0.00483991 Pyridoxal phosphate + 0.256013 DL-Glutaminic acid + 0.00483991 Spermidine + 40.1701 ATP + 0.288275 L-Arginine + 0.020852 Diisoheptadecanoylphosphatidylethanolamine + 0.00483991 ACP + 0.00483991 NAD + 0.333546 L-Lysine + 0.020852 Phosphatidylglycerol dioctadecanoyl + 0.00483991 TPP + 0.00483991 Mn2+ + 0.411598 L-Valine + 0.00483991 Sulfate + 0.00483991 Co2+ + 0.00483991 Mg + 0.00483991 K+ + 0.020852 phosphatidylethanolamine dioctadecanoyl + 0.00483991 Cl- + 0.180562 L-Phenylalanine + RNA transcription + 0.0290879 core oligosaccharide lipid A + 0.00483991 Fe2+ + 0.00483991 NADP + 0.209101 GTP + 0.0165226 dATP + 0.0551573 alpha-Amino-beta-(3-indolyl)-propionic acid + 0.0889802 L-Cysteine + 0.0926226 L-Histidine + 0.595803 Glycine + 34.7965 H2O → 0.0290879 Peptidoglycan polymer (n-1 subunits) + 0.00483991 apo-ACP + 39.9952 Phosphate + 40 H+ + 40 ADP + Biomass + 0.602388 PPi  (cytosol)

46. Biomass (bio00047)
   0.00407098 Tetrahydrofolate + 0.00407098 5-Methyltetrahydrofolate + 0.00407098 K+ + 0.209702 DL-Serine_C3H7NO3 + 0.0290879 Bactoprenyl diphosphate + 0.149341 2-Amino-4-(methylthio)butyric acid + 0.134251 DL-Tyrosine_C9H11NO3 + 0.00407098 NAD + 0.00407098 Cu2+ + 0.0142006 Diisoheptadecanoylphosphatidylglycerol + 0.00407098 CoA + 0.282551 L-Isoleucine + 0.00407098 Zn2+ + 0.00407098 Riboflavin + 0.015908 dCTP + 0.00758263 TTP + 0.00407098 S-Adenosyl-L-methionine + 0.00407098 10-Formyltetrahydrofolate + DNA replication + 0.0290879 core oligosaccharide lipid A + 0.140267 UTP + 0.129877 CTP + 0.0142006 Dianteisoheptadecanoylphosphatidylglycerol + 0.0142006 Isoheptadecanoylcardiolipin (B. subtilis) + 0.0142006 Phosphatidylglycerol dioctadecanoyl + 0.00407098 Heme + 0.00407098 GSH + 0.234679 L-Aspartate + 0.00407098 FAD + 0.234679 L-Asparagine + 0.015908 dGTP + 0.00407098 Putrescine + 0.00407098 TPP + 0.246647 L-Threonine + 0.500058 L-Alanine + 0.00407098 Ubiquinone-8 + 0.00407098 fe3 + 0.00407098 Ca2+ + 0.0290879 Peptidoglycan polymer (n subunits) + 0.00407098 Pyridoxal phosphate + 0.256013 DL-Glutaminic acid + 0.00407098 Sulfate + 0.00407098 Spermidine + 40.1701 ATP + 0.288275 L-Arginine + 0.0889802 L-Cysteine + 0.0142006 Anteisoheptadecanoylcardiolipin (B. subtilis) + 0.215426 L-Proline + 0.333546 L-Lysine + 0.180562 L-Phenylalanine + 0.00407098 Mn2+ + 0.00407098 Siroheme + Protein biosynthesis + 0.411598 L-Valine + 0.0142006 Stearoylcardiolipin (B. subtilis) + 0.00407098 Co2+ + 0.00407098 Mg + 0.00407098 ACP + 0.00407098 Cl- + 0.256013 L-Glutamine + 0.438657 L-Leucine + RNA transcription + 0.00407098 Fe2+ + 0.00407098 NADP + 0.209101 GTP + 0.00758263 dATP + 0.0551573 alpha-Amino-beta-(3-indolyl)-propionic acid + 0.0926226 L-Histidine + 0.595803 Glycine + 34.7965 H2O → 0.00407098 apo-ACP + 0.0290879 Peptidoglycan polymer (n-1 subunits) + 39.9959 Phosphate + Biomass + 40 H+ + 40 ADP + 0.602402 PPi  (cytosol)

47. Biomass (bio00048)
   0.00427866 Tetrahydrofolate + 0.00427866 5-Methyltetrahydrofolate + 0.0290879 Bactoprenyl diphosphate + 40.1701 ATP + 0.0290879 Peptidoglycan polymer (n subunits) + 0.134251 DL-Tyrosine_C9H11NO3 + 0.215426 L-Proline + 0.00427866 Cu2+ + 0.010648 Diisoheptadecanoylphosphatidylglycerol + 0.00427866 Ubiquinone-8 + 0.00427866 CoA + 0.180562 L-Phenylalanine + 0.149341 2-Amino-4-(methylthio)butyric acid + 0.00427866 Zn2+ + 0.00427866 Riboflavin + 0.0151982 dCTP + 0.00829293 TTP + 0.209702 DL-Serine_C3H7NO3 + 0.00427866 Calomide + 0.00427866 S-Adenosyl-L-methionine + 0.282551 L-Isoleucine + Protein biosynthesis + DNA replication + 0.140267 UTP + 0.129877 CTP + 0.010648 Dianteisoheptadecanoylphosphatidylglycerol + 0.010648 Isoheptadecanoylcardiolipin (B. subtilis) + 0.00427866 GSH + 0.00427866 10-Formyltetrahydrofolate + 0.00427866 Heme + 0.234679 L-Aspartate + 0.00427866 FAD + 0.0151982 dGTP + 0.00427866 Putrescine + 0.246647 L-Threonine + 0.500058 L-Alanine + 0.234679 L-Asparagine + 0.00427866 fe3 + 0.00427866 Ca2+ + 0.010648 Dianteisoheptadecanoylphosphatidylethanolamine + 0.00427866 Pyridoxal phosphate + 0.256013 DL-Glutaminic acid + 0.010648 Stearoylcardiolipin (B. subtilis) + 0.00427866 Spermidine + 0.288275 L-Arginine + 0.0889802 L-Cysteine + 0.010648 Anteisoheptadecanoylcardiolipin (B. subtilis) + 0.00427866 NAD + 0.333546 L-Lysine + 0.010648 Phosphatidylglycerol dioctadecanoyl + 0.00427866 TPP + 0.00427866 Mn2+ + 0.411598 L-Valine + 0.00427866 Sulfate + 0.00427866 Co2+ + 0.00427866 ACP + 0.00427866 Mg + 0.00427866 K+ + 0.010648 phosphatidylethanolamine dioctadecanoyl + 0.00427866 Cl- + 0.256013 L-Glutamine + 0.438657 L-Leucine + RNA transcription + 0.0290879 core oligosaccharide lipid A + 0.00427866 Fe2+ + 0.00427866 NADP + 0.209101 GTP + 0.00829293 dATP + 0.0551573 alpha-Amino-beta-(3-indolyl)-propionic acid + 0.010648 Diisoheptadecanoylphosphatidylethanolamine + 34.7965 H2O + 0.0926226 L-Histidine + 0.595803 Glycine → 0.0290879 Peptidoglycan polymer (n-1 subunits) + 0.00427866 apo-ACP + 0.00427866 Dimethylbenzimidazole + 0.00427866 Cobinamide + 39.9957 Phosphate + Biomass + 40 ADP + 40 H+ + 0.602401 PPi  (cytosol)

48. Biomass (bio00049)
   0.00432133 Tetrahydrofolate + 0.00432133 5-Methyltetrahydrofolate + 0.209702 DL-Serine_C3H7NO3 + 0.0290879 Bactoprenyl diphosphate + 0.010648 Dianteisoheptadecanoylphosphatidylglycerol + 0.0290879 Peptidoglycan polymer (n subunits) + 0.134251 DL-Tyrosine_C9H11NO3 + 0.00432133 NAD + 0.00432133 Cu2+ + 0.00432133 CoA + 0.180562 L-Phenylalanine + 0.149341 2-Amino-4-(methylthio)butyric acid + 0.00432133 Zn2+ + 0.00432133 Riboflavin + 0.140267 UTP + 0.0159874 dCTP + 0.00750318 TTP + 0.00432133 Calomide + 0.00432133 S-Adenosyl-L-methionine + 0.282551 L-Isoleucine + 0.00432133 10-Formyltetrahydrofolate + DNA replication + 0.0290879 core oligosaccharide lipid A + 0.129877 CTP + 0.010648 Isoheptadecanoylcardiolipin (B. subtilis) + 0.00432133 Heme + 0.00432133 GSH + 0.234679 L-Aspartate + 0.00432133 NADP + 0.00432133 FAD + 0.234679 L-Asparagine + 0.0159874 dGTP + 0.438657 L-Leucine + 0.246647 L-Threonine + 0.500058 L-Alanine + 0.00432133 Ubiquinone-8 + 0.00432133 fe3 + Protein biosynthesis + 0.00432133 Ca2+ + 0.010648 Dianteisoheptadecanoylphosphatidylethanolamine + 0.00432133 Pyridoxal phosphate + 0.00432133 Sulfate + 0.010648 Anteisoheptadecanoylcardiolipin (B. subtilis) + 40.1701 ATP + 0.288275 L-Arginine + 0.0889802 L-Cysteine + 0.00432133 Spermidine + 0.00432133 ACP + 0.215426 L-Proline + 0.333546 L-Lysine + 0.010648 Phosphatidylglycerol dioctadecanoyl + 0.00432133 TPP + 0.00432133 Mn2+ + 0.411598 L-Valine + 0.010648 Stearoylcardiolipin (B. subtilis) + 0.00432133 Co2+ + 0.0926226 L-Histidine + 0.010648 phosphatidylethanolamine dioctadecanoyl + 0.00432133 Cl- + 0.256013 L-Glutamine + RNA transcription + 0.010648 Diisoheptadecanoylphosphatidylglycerol + 0.00432133 Fe2+ + 0.209101 GTP + 0.00750318 dATP + 0.256013 DL-Glutaminic acid + 0.0551573 alpha-Amino-beta-(3-indolyl)-propionic acid + 0.010648 Diisoheptadecanoylphosphatidylethanolamine + 34.7965 H2O + 0.00432133 Mg + 0.00432133 K+ + 0.595803 Glycine → 0.0290879 Peptidoglycan polymer (n-1 subunits) + 39.9957 Phosphate + 0.00432133 Dimethylbenzimidazole + 0.00432133 apo-ACP + 0.00432133 Cobinamide + 40 H+ + 40 ADP + 0.602402 PPi + Biomass  (cytosol)

49. Biomass (bio00050)
   0.00427866 5-Methyltetrahydrofolate + 0.0290879 Bactoprenyl diphosphate + 0.134251 DL-Tyrosine_C9H11NO3 + 0.00427866 NAD + 0.00427866 Cu2+ + 0.0142006 Diisoheptadecanoylphosphatidylglycerol + 0.00427866 Tetrahydrofolate + 0.180562 L-Phenylalanine + 0.149341 2-Amino-4-(methylthio)butyric acid + 0.00427866 Zn2+ + 0.140267 UTP + 0.209702 DL-Serine_C3H7NO3 + 0.00427866 Calomide + 0.00427866 S-Adenosyl-L-methionine + 0.282551 L-Isoleucine + 0.00427866 Riboflavin + 0.00427866 10-Formyltetrahydrofolate + DNA replication + 0.0290879 core oligosaccharide lipid A + 0.129877 CTP + 0.0142006 Dianteisoheptadecanoylphosphatidylglycerol + 0.0142006 Isoheptadecanoylcardiolipin (B. subtilis) + 0.0130899 dCTP + 0.00427866 Heme + 0.00427866 GSH + 0.234679 L-Aspartate + 0.00427866 FAD + 0.0130899 dGTP + 0.00427866 Putrescine + 0.0104028 TTP + 0.438657 L-Leucine + 0.246647 L-Threonine + 0.500058 L-Alanine + 0.00427866 Ubiquinone-8 + 0.234679 L-Asparagine + 0.00427866 fe3 + 0.00427866 Ca2+ + 0.0290879 Peptidoglycan polymer (n subunits) + 0.00427866 Pyridoxal phosphate + 0.00427866 Sulfate + 0.0142006 Anteisoheptadecanoylcardiolipin (B. subtilis) + 40.1701 ATP + 0.288275 L-Arginine + 0.0889802 L-Cysteine + 0.00427866 Spermidine + 0.215426 L-Proline + 0.333546 L-Lysine + 0.0142006 Phosphatidylglycerol dioctadecanoyl + 0.00427866 TPP + 0.00427866 Mn2+ + Protein biosynthesis + 0.411598 L-Valine + 0.0142006 Stearoylcardiolipin (B. subtilis) + 0.00427866 Co2+ + 0.00427866 ACP + 0.00427866 Mg + 0.00427866 K+ + 0.00427866 Cl- + 0.256013 L-Glutamine + RNA transcription + 0.00427866 Fe2+ + 0.00427866 NADP + 0.209101 GTP + 0.0104028 dATP + 0.256013 DL-Glutaminic acid + 0.0551573 alpha-Amino-beta-(3-indolyl)-propionic acid + 34.7965 H2O + 0.0926226 L-Histidine + 0.595803 Glycine + 0.00427866 CoA → 0.00427866 apo-ACP + 39.9957 Phosphate + 0.00427866 Dimethylbenzimidazole + 0.00427866 Cobinamide + 0.0290879 Peptidoglycan polymer (n-1 subunits) + 40 H+ + 40 ADP + Biomass + 0.602397 PPi  (cytosol)

50. Biomass (bio00051)
   0.00389105 Mg + 0.00389105 Tetrahydrofolate + 0.020852 phosphatidylethanolamine dioctadecanoyl + 0.0290879 Bactoprenyl diphosphate + 0.282551 L-Isoleucine + 0.134251 DL-Tyrosine_C9H11NO3 + 0.215426 L-Proline + 0.00389105 Cu2+ + 0.00389105 CoA + 0.256013 L-Glutamine + 0.149341 2-Amino-4-(methylthio)butyric acid + 0.00389105 Zn2+ + 0.00389105 5-Methyltetrahydrofolate + 0.00389105 Riboflavin + 0.140267 UTP + 0.0149369 dCTP + 0.00855447 TTP + 0.00389105 Calomide + 0.00389105 S-Adenosyl-L-methionine + Protein biosynthesis + DNA replication + 0.129877 CTP + 0.020852 Dianteisoheptadecanoylphosphatidylglycerol + 0.00389105 Heme + 0.00389105 GSH + 0.234679 L-Aspartate + 0.00389105 FAD + 0.234679 L-Asparagine + 0.0149369 dGTP + 0.00389105 Putrescine + 0.00389105 TPP + 0.00389105 Siroheme + 0.438657 L-Leucine + 0.246647 L-Threonine + 0.500058 L-Alanine + 0.00389105 Ubiquinone-8 + 0.00389105 fe3 + 0.00389105 Ca2+ + 0.020852 Dianteisoheptadecanoylphosphatidylethanolamine + 0.0290879 Peptidoglycan polymer (n subunits) + 0.00389105 Pyridoxal phosphate + 0.256013 DL-Glutaminic acid + 0.0290879 core oligosaccharide lipid A + 0.00389105 Spermidine + 0.288275 L-Arginine + 0.0889802 L-Cysteine + 0.00389105 NAD + 0.333546 L-Lysine + 40.1701 ATP + 0.020852 Phosphatidylglycerol dioctadecanoyl + 0.00389105 Mn2+ + 0.209702 DL-Serine_C3H7NO3 + 0.00389105 10-Formyltetrahydrofolate + 0.411598 L-Valine + 0.00389105 Sulfate + 0.00389105 Co2+ + 0.00389105 ACP + 0.00389105 K+ + 0.00389105 Cl- + 0.180562 L-Phenylalanine + RNA transcription + 0.020852 Diisoheptadecanoylphosphatidylglycerol + 0.00389105 Fe2+ + 0.00389105 NADP + 0.209101 GTP + 0.00855447 dATP + 0.0551573 alpha-Amino-beta-(3-indolyl)-propionic acid + 0.020852 Diisoheptadecanoylphosphatidylethanolamine + 0.0926226 L-Histidine + 0.595803 Glycine + 34.7965 H2O → 0.0290879 Peptidoglycan polymer (n-1 subunits) + 0.00389105 apo-ACP + 39.9961 Phosphate + 0.00389105 Dimethylbenzimidazole + 0.00389105 Cobinamide + 40 H+ + 40 ADP + Biomass + 0.6024 PPi  (cytosol)

51. Biomass (bio00052)
   0.00449723 Mg + 0.00449723 Tetrahydrofolate + 0.00449723 5-Methyltetrahydrofolate + 0.0290879 Bactoprenyl diphosphate + 0.00449723 Cl- + 0.149341 2-Amino-4-(methylthio)butyric acid + 0.0290879 Peptidoglycan polymer (n subunits) + 0.134251 DL-Tyrosine_C9H11NO3 + 0.00449723 NAD + 0.00449723 Cu2+ + 0.00449723 CoA + 0.180562 L-Phenylalanine + 0.282551 L-Isoleucine + 0.438657 L-Leucine + 0.00449723 Zn2+ + 0.00449723 Riboflavin + 0.140267 UTP + 0.0110518 dCTP + 0.333546 L-Lysine + 0.0124425 TTP + 0.00449723 S-Adenosyl-L-methionine + 0.00449723 10-Formyltetrahydrofolate + 0.0290879 core oligosaccharide lipid A + 0.129877 CTP + 0.010648 Isoheptadecanoylcardiolipin (B. subtilis) + 0.00449723 Heme + 0.00449723 Ca2+ + 0.00449723 GSH + 0.234679 L-Aspartate + 0.00449723 Mn2+ + 0.234679 L-Asparagine + 0.00449723 Putrescine + 0.00449723 TPP + 0.246647 L-Threonine + 0.00449723 FAD + 0.500058 L-Alanine + 0.00449723 Ubiquinone-8 + 0.0124425 dATP + 0.00449723 fe3 + 0.010648 Dianteisoheptadecanoylphosphatidylethanolamine + 0.00449723 Pyridoxal phosphate + 0.0110518 dGTP + 0.00449723 Sulfate + 0.00449723 Spermidine + 40.1701 ATP + 0.0551573 alpha-Amino-beta-(3-indolyl)-propionic acid + 0.010648 Dianteisoheptadecanoylphosphatidylglycerol + 0.0889802 L-Cysteine + 0.010648 Anteisoheptadecanoylcardiolipin (B. subtilis) + 0.215426 L-Proline + 0.010648 Phosphatidylglycerol dioctadecanoyl + 0.209702 DL-Serine_C3H7NO3 + Protein biosynthesis + 0.411598 L-Valine + 0.288275 L-Arginine + 0.010648 Stearoylcardiolipin (B. subtilis) + 0.00449723 Co2+ + 0.00449723 ACP + 0.0926226 L-Histidine + 0.256013 L-Glutamine + 0.010648 phosphatidylethanolamine dioctadecanoyl + DNA replication + RNA transcription + 0.010648 Diisoheptadecanoylphosphatidylglycerol + 0.00449723 Fe2+ + 0.00449723 NADP + 0.209101 GTP + 0.595803 Glycine + 0.256013 DL-Glutaminic acid + 0.010648 Diisoheptadecanoylphosphatidylethanolamine + 0.00449723 K+ + 34.7965 H2O → 0.00449723 apo-ACP + 39.9955 Phosphate + 0.0290879 Peptidoglycan polymer (n-1 subunits) + 40 H+ + 40 ADP + 0.602394 PPi + Biomass  (cytosol)

52. Biomass (bio00053)
   0.00403434 Tetrahydrofolate + 0.00403434 5-Methyltetrahydrofolate + 0.209702 DL-Serine_C3H7NO3 + 0.0290879 Bactoprenyl diphosphate + 0.282551 L-Isoleucine + 0.0290879 Peptidoglycan polymer (n subunits) + 0.500058 L-Alanine + 0.134251 DL-Tyrosine_C9H11NO3 + 0.00403434 NAD + 0.00403434 Ubiquinone-8 + 0.256013 L-Glutamine + 0.149341 2-Amino-4-(methylthio)butyric acid + 0.00403434 Zn2+ + 0.00403434 Riboflavin + 0.140267 UTP + 0.0115952 TTP + 0.00403434 S-Adenosyl-L-methionine + Protein biosynthesis + DNA replication + 0.0408791 Diisoheptadecanoylphosphatidylglycerol + 0.129877 CTP + 0.0408791 Dianteisoheptadecanoylphosphatidylglycerol + 0.0118985 dCTP + 0.00403434 Heme + 0.00403434 GSH + 0.234679 L-Aspartate + 0.00403434 FAD + 0.234679 L-Asparagine + 0.0118985 dGTP + 0.00403434 Putrescine + 0.438657 L-Leucine + 0.00403434 2-Demethylmenaquinone 8 + 0.00403434 fe3 + 0.00403434 Ca2+ + 0.00403434 Pyridoxal phosphate + 0.00403434 Menaquinone 8 + 0.00403434 Spermidine + 0.288275 L-Arginine + 0.0889802 L-Cysteine + 0.215426 L-Proline + 0.333546 L-Lysine + 40.1701 ATP + 0.00403434 Mn2+ + 0.00403434 10-Formyltetrahydrofolate + 0.411598 L-Valine + 0.00403434 Sulfate + 0.00403434 Co2+ + 0.00403434 ACP + 0.0926226 L-Histidine + 0.0408791 Phosphatidylglycerol dioctadecanoyl + 0.00403434 Cl- + 0.180562 L-Phenylalanine + RNA transcription + 0.0290879 core oligosaccharide lipid A + 0.00403434 Fe2+ + 0.00403434 NADP + 0.00403434 Cu2+ + 0.209101 GTP + 0.0115952 dATP + 0.256013 DL-Glutaminic acid + 0.0551573 alpha-Amino-beta-(3-indolyl)-propionic acid + 0.246647 L-Threonine + 0.00403434 Mg + 0.00403434 K+ + 0.595803 Glycine + 34.7965 H2O + 0.00403434 CoA → 0.00403434 apo-ACP + 0.0290879 Peptidoglycan polymer (n-1 subunits) + 39.996 Phosphate + 40 H+ + 40 ADP + 0.602396 PPi + Biomass  (cytosol)

53. Biomass (bio00054)
   0.00407098 Tetrahydrofolate + 0.00407098 5-Methyltetrahydrofolate + 0.209702 DL-Serine_C3H7NO3 + 0.0290879 Bactoprenyl diphosphate + 0.010648 Dianteisoheptadecanoylphosphatidylglycerol + 0.282551 L-Isoleucine + 0.0290879 Peptidoglycan polymer (n subunits) + 0.00407098 NAD + 0.00407098 CoA + 0.256013 L-Glutamine + 0.149341 2-Amino-4-(methylthio)butyric acid + 0.00407098 Zn2+ + 0.00407098 Riboflavin + 0.00407098 10-Formyltetrahydrofolate + DNA replication + 0.0290879 core oligosaccharide lipid A + 0.140267 UTP + 0.129877 CTP + 0.010648 Isoheptadecanoylcardiolipin (B. subtilis) + 0.00407098 GSH + 0.0118272 dCTP + 0.00407098 Heme + 0.234679 L-Aspartate + 0.010648 Dianteisoheptadecanoylphosphatidylethanolamine + 0.00407098 Putrescine + 0.0116665 TTP + 0.00407098 FAD + 0.500058 L-Alanine + 0.00407098 Ubiquinone-8 + 0.234679 L-Asparagine + 0.00407098 fe3 + 0.00407098 Ca2+ + 0.00407098 Pyridoxal phosphate + 0.0118272 dGTP + 0.010648 Stearoylcardiolipin (B. subtilis) + 0.00407098 Spermidine + 40.1701 ATP + 0.288275 L-Arginine + 0.00407098 S-Adenosyl-L-methionine + 0.010648 Diisoheptadecanoylphosphatidylethanolamine + 0.010648 Anteisoheptadecanoylcardiolipin (B. subtilis) + 0.215426 L-Proline + 0.333546 L-Lysine + 0.010648 Phosphatidylglycerol dioctadecanoyl + 0.00407098 TPP + 0.00407098 Mn2+ + 0.00407098 Siroheme + Protein biosynthesis + 0.411598 L-Valine + 0.134251 DL-Tyrosine_C9H11NO3 + 0.00407098 Sulfate + 0.00407098 Co2+ + 0.00407098 ACP + 0.0926226 L-Histidine + 0.00407098 K+ + 0.010648 phosphatidylethanolamine dioctadecanoyl + 0.00407098 Cl- + 0.180562 L-Phenylalanine + 0.438657 L-Leucine + RNA transcription + 0.010648 Diisoheptadecanoylphosphatidylglycerol + 0.00407098 Fe2+ + 0.00407098 NADP + 0.00407098 Cu2+ + 0.209101 GTP + 0.0116665 dATP + 0.256013 DL-Glutaminic acid + 0.0551573 alpha-Amino-beta-(3-indolyl)-propionic acid + 0.0889802 L-Cysteine + 0.246647 L-Threonine + 0.00407098 Mg + 0.595803 Glycine + 34.7965 H2O → 0.0290879 Peptidoglycan polymer (n-1 subunits) + 39.9959 Phosphate + 0.00407098 apo-ACP + 40 H+ + 40 ADP + Biomass + 0.602395 PPi  (cytosol)

54. Biomass (bio00055)
   0.00442729 Mg + 0.00442729 Tetrahydrofolate + 0.129877 CTP + DNA replication + 0.00442729 5-Methyltetrahydrofolate + 0.0290879 Bactoprenyl diphosphate + 0.595803 Glycine + 0.149341 2-Amino-4-(methylthio)butyric acid + 0.0290879 Peptidoglycan polymer (n subunits) + 0.010648 Isoheptadecanoylcardiolipin (B. subtilis) + 0.134251 DL-Tyrosine_C9H11NO3 + 0.00442729 NAD + 0.00442729 CoA + 0.282551 L-Isoleucine + 0.00442729 Zn2+ + 0.00442729 Riboflavin + 0.140267 UTP + 0.0139743 dCTP + 0.333546 L-Lysine + 0.00951772 TTP + 0.00442729 Calomide + 0.256013 L-Glutamine + Protein biosynthesis + 0.0290879 core oligosaccharide lipid A + 0.010648 Dianteisoheptadecanoylphosphatidylglycerol + 0.00442729 Heme + 0.234679 L-Aspartate + 0.00442729 FAD + 0.00442729 Mn2+ + 0.234679 L-Asparagine + 0.00442729 TPP + 0.00442729 Pyridoxal phosphate + 0.500058 L-Alanine + 0.00442729 Ubiquinone-8 + 0.00442729 fe3 + 0.215426 L-Proline + 0.00442729 Ca2+ + 0.010648 Dianteisoheptadecanoylphosphatidylethanolamine + 0.0139743 dGTP + 0.00442729 Sulfate + 0.010648 Anteisoheptadecanoylcardiolipin (B. subtilis) + 40.1701 ATP + 0.288275 L-Arginine + 0.00442729 S-Adenosyl-L-methionine + 0.0889802 L-Cysteine + 0.00442729 Spermidine + 0.00442729 Putrescine + 0.0551573 alpha-Amino-beta-(3-indolyl)-propionic acid + 0.180562 L-Phenylalanine + 0.010648 Phosphatidylglycerol dioctadecanoyl + 0.209702 DL-Serine_C3H7NO3 + 0.00442729 10-Formyltetrahydrofolate + 0.411598 L-Valine + 0.010648 Stearoylcardiolipin (B. subtilis) + 0.00442729 Co2+ + 0.0926226 L-Histidine + 0.00442729 K+ + 0.010648 phosphatidylethanolamine dioctadecanoyl + 0.00442729 ACP + 0.00442729 Cl- + 0.438657 L-Leucine + RNA transcription + 0.010648 Diisoheptadecanoylphosphatidylglycerol + 0.00442729 Fe2+ + 0.00442729 NADP + 0.00442729 Cu2+ + 0.209101 GTP + 0.00951772 dATP + 0.256013 DL-Glutaminic acid + 0.010648 Diisoheptadecanoylphosphatidylethanolamine + 0.246647 L-Threonine + 34.7965 H2O → 0.602399 PPi + 0.0290879 Peptidoglycan polymer (n-1 subunits) + 0.00442729 apo-ACP + 0.00442729 Cobinamide + 0.00442729 Dimethylbenzimidazole + 39.9956 Phosphate + 40 H+ + 40 ADP + Biomass  (cytosol)